Cardiolipin Biosynthesis CL(16:0/i-18:0/21:0/i-21:0) (SMP0283282)

Organism: Mus musculus
Category: Metabolite Pathway / Metabolic

Description:
Cardiolipin (CL) is an important component of the inner mitochondrial membrane where it constitutes about 20% of the total lipid composition. It is essential for the optimal function of numerous enzymes that are involved in mitochondrial energy metabolism (Wikipedia). Cardiolipin biosynthesis occurs mainly in the mitochondria, but there also exists an alternative synthesis route for CDP-diacylglycerol that takes place in the endoplasmic reticulum. This second route may supplement this pathway. All membrane-localized enzymes are coloured dark green in the image. First, dihydroxyacetone phosphate (or glycerone phosphate) from glycolysis is used by the cytosolic enzyme glycerol-3-phosphate dehydrogenase [NAD(+)] to synthesize sn-glycerol 3-phosphate. Second, the mitochondrial outer membrane enzyme glycerol-3-phosphate acyltransferase esterifies an acyl-group to the sn-1 position of sn-glycerol 3-phosphate to form 1-acyl-sn-glycerol 3-phosphate (lysophosphatidic acid or LPA). Third, the enzyme 1-acyl-sn-glycerol-3-phosphate acyltransferase converts LPA into phosphatidic acid (PA or 1,2-diacyl-sn-glycerol 3-phosphate) by esterifying an acyl-group to the sn-2 position of the glycerol backbone. PA is then transferred to the inner mitochondrial membrane to continue cardiolipin synthesis. Fourth, magnesium-dependent phosphatidate cytidylyltransferase catalyzes the conversion of PA into CDP-diacylglycerol. Fifth, CDP-diacylglycerol--glycerol-3-phosphate 3-phosphatidyltransferase synthesizes phosphatidylglycerophosphate (PGP). Sixth, phosphatidylglycerophosphatase and protein-tyrosine phosphatase dephosphorylates PGP to form phosphatidylglycerol (PG). Last, cardiolipin synthase catalyzes the synthesis of cardiolipin by transferring a phosphatidyl group from a second CDP-diacylglycerol to PG. It requires a divalent metal cation cofactor.

References:
PMID 3027100, PMID 3755721, PMID 3015943, PMID 1721057, PMID 16682971, PMID 16141072